259.5 (emmamglass/ProbioticsAndWomensHealth): Ubiquinone and other terpenoid-quinone biosynthesis
Organism: Sphingobacterium thalpophilum
22 reactions and 43 genes.
The model file names no subsystems; reactions are grouped by the subsystem or pathway that their identifiers have in BiGG, VMH, KEGG or MetaCyc, so a group may be only a fragment of its pathway.
Identifiers like stha:NCTC11429_04993 are KEGG genes, often of other species, which seem to stand in for this genome's matching genes.

reaction | equation | compartment | EC | gene rule | PMID
rxn15783_c: R08774 | 2-Polyprenyl-6-methoxy-1,4-benzoquinone + S-Adenosyl-L-methionine <=> 2-Polyprenyl-3-methyl-6-methoxy-1,4-benzoquinone + S-Adenosyl-homocysteine + H+ | cytosol | 2.1.1.201 | stha:NCTC11429_04993 or gbm:Gbem_1026 or dalk:DSCA_41930 or plw:D5F53_33050 or llj:LG36_1619 or agv:OJF2_33060 or barc:AOA65_2120 | -
rxn06831_c: S-Adenosyl-L-Methione:Demethylmenaquinone Methyltransferase | 2dmmq7 + S-Adenosyl-L-methionine <=> S-Adenosyl-homocysteine + H+ + mql7 | cytosol | 2.1.1.163 | stha:NCTC11429_04993 or gbm:Gbem_1026 or dalk:DSCA_41930 or plw:D5F53_33050 or llj:LG36_1619 or agv:OJF2_33060 or barc:AOA65_2120 | -
rxn16584_c: S-adenosyl-L-methione:demethylmenaquinol methyltransferase | Demethylmenaquinol + S-Adenosyl-L-methionine <=> S-Adenosyl-homocysteine + H+ + Menaquinol | cytosol | 2.1.1.163 | stha:NCTC11429_04993 or gbm:Gbem_1026 or dalk:DSCA_41930 or plw:D5F53_33050 or llj:LG36_1619 or agv:OJF2_33060 or barc:AOA65_2120 | -
rxn32357_c: R05614 | 2-Octaprenyl-3-methyl-5-hydroxy-6-methoxy-1,4-benzoquinone + S-Adenosyl-L-methionine <=> Ubiquinone-8 + S-Adenosyl-homocysteine + 3 H+ | cytosol | 2.1.1.64 | kki:KKKWG1_0311 or ppw:PputW619_2371 or xcz:EBN15_10485 or vsh:BSZ05_12830 or palg:HFP57_00660 | -
rxn03395_c: S-Adenosyl-L-Methionine:3-(All-Trans-Octaprenyl)Benzene-1,2-Diol 2-O-Methyltransferase | 2-Octaprenyl-6-hydroxyphenol + S-Adenosyl-L-methionine <=> 2-Octaprenyl-6-methoxyphenol + S-Adenosyl-homocysteine + H+ | cytosol | 2.1.1.222 | kki:KKKWG1_0311 or ppw:PputW619_2371 or xcz:EBN15_10485 or vsh:BSZ05_12830 or palg:HFP57_00660 | -
rxn33220_c: S-Adenosyl-L-Methionine:3-Polyprenylcatechol 1-O-Methyltransferase; | 3-Polyprenylcatechol + S-Adenosyl-L-methionine <=> 2-Polyprenyl-6-methoxyphenol + S-Adenosyl-homocysteine + H+ | cytosol | 2.1.1.-, 2.1.1.222 | kki:KKKWG1_0311 or ppw:PputW619_2371 or xcz:EBN15_10485 or vsh:BSZ05_12830 or palg:HFP57_00660 | -
rxn15785_c: R08781 | 2-Polyprenyl-3-methyl-5-hydroxy-6-methoxy-1,4-benzoquinone + S-Adenosyl-L-methionine <=> S-Adenosyl-homocysteine + Q | cytosol | 2.1.1.114, 2.1.1.64 | kki:KKKWG1_0311 or ppw:PputW619_2371 or xcz:EBN15_10485 or vsh:BSZ05_12830 or palg:HFP57_00660 | -
rxn11156_c: Nadh:Menaquinone Oxidoreductase | mql7 + NADH + H+ <=> Menaquinol + NAD | cytosol | 1.6.5.2 | stha:NCTC11429_03704 or cio:CEQ15_13845 or strr:EKD16_22835 or cvi:CV_0290 or nba:CUN60_06270 or stha:NCTC11429_03535 or dat:HRM2_16600 or nko:Niako_0500 or muh:HYN43_003075 or pre:PCA10_40330 or cih:ATE47_03145 or zpr:ZPR_4468 or kphy:AOZ06_03460 or stha:NCTC11429_03681 or stha:NCTC11429_02950 | -
rxn03397_c | 2-Octaprenyl-6-methoxy-1,4-benzoquinone + S-Adenosyl-L-methionine => 2-Octaprenyl-3-methyl-6-methoxy-1,4-benzoquinone + S-Adenosyl-homocysteine + H+ | cytosol | 2.1.1.201 | stha:NCTC11429_04993 or gbm:Gbem_1026 or dalk:DSCA_41930 or plw:D5F53_33050 or llj:LG36_1619 or agv:OJF2_33060 or barc:AOA65_2120 | -
rxn04674_c: rxn04674 | Demethylphylloquinone + S-Adenosyl-L-methionine => Vitamin K1 + S-Adenosyl-homocysteine + H+ | cytosol | 2.1.1.163 | stha:NCTC11429_04993 or gbm:Gbem_1026 or dalk:DSCA_41930 or plw:D5F53_33050 or llj:LG36_1619 or agv:OJF2_33060 or barc:AOA65_2120 | -
rxn23800_c: RXN-2562 | delta-Tocopherol + S-Adenosyl-L-methionine => beta-Tocopherol + S-Adenosyl-homocysteine + H+ | cytosol | 2.1.1.95 | cai:Caci_3249 | -
rxn27334_c: S-adenosyl-L-methionine:gamma-tocopherol 5-O-methyltransferase | gamma-Tocopherol + S-Adenosyl-L-methionine => Vitamin E + S-Adenosyl-homocysteine + H+ | cytosol | 2.1.1.95 | cai:Caci_3249 | -
rxn00965_c: 4-Hydroxybenzoyl-CoA hydrolase | 4-Hydroxybenzoyl-CoA + H2O => 4-Hydroxybenzoate + CoA + H+ | cytosol | 3.1.2.23 | cmai:BFX80_09195 | -
rxn03893_c: All-Trans-Octaprenyl-Diphosphate:4-Hydroxybenzoate 3-Octaprenyltransferase | Farnesylfarnesylgeraniol + 4-Hydroxybenzoate => 3-Octaprenyl-4-hydroxybenzoate + PPi + H+ | cytosol | 2.5.1.-, 2.5.1.39 | stha:NCTC11429_03487 | -
rxn11643_c: Polyisopentenylpyrolinate:4-hydroxybenzoate nonaprenyltransferase | Polyprenyl diphosphate + 4-Hydroxybenzoate <=> 4-Hydroxy-3-polyprenylbenzoate + PPi + H+ | cytosol | 2.5.1.-, 2.5.1.39 | stha:NCTC11429_03487 | -
rxn33766_c: 4-hydroxy-3-polyprenylbenzoate carboxy-lyase | 2-Polyprenylphenol + CO2 <=> H+ + 4-Hydroxy-3-polyprenylbenzoate | cytosol | 4.1.1.- | stha:NCTC11429_02533 or stha:NCTC11429_05032 | -
rxn25494_c: 1,4-dihydroxy-2-naphthoyl-CoA hydrolase | 1,4-Dihydroxy-2-naphthoyl-CoA + H2O => 1-4-Dihydroxy-2-naphthoate + CoA + H+ | cytosol | 3.1.2.28 | stha:NCTC11429_01936 | -
rxn37937_c: Tyrosine Transaminase | L-Tyrosine + 2-Oxoglutarate <=> L-Glutamate + p-hydroxyphenylpyruvate | cytosol | 2.6.1.1, 2.6.1.5, 2.6.1.57 | mdv:C5Q96_00430 or stha:NCTC11429_02588 or stha:NCTC11429_04720 or stha:NCTC11429_00887 | -
rxn37995_c: 4-Hydroxyphenylpyruvate-Dioxygenase-Rxn.E | O2 + p-hydroxyphenylpyruvate => CO2 + Homogentisate | cytosol | 1.13.11.27 | stha:NCTC11429_03226 | -
rxn14263_c: futalosine ribohydrolase | Futalosine + H2O <=> Dehypoxanthine futalosine + HYXN | cytosol | 3.2.2.26 | stha:NCTC11429_01601 | -
rxn15754_c: R08588 | Dehypoxanthine futalosine => Cyclic de-hypoxanthine futalosine + 2 H+ | cytosol | 1.21.-.- | aae:aq_789 or vin:AKJ08_0220 or stha:NCTC11429_00627 | -
rxn23797_c: R07501 | 2-Methyl-6-phytylquinol + S-Adenosyl-L-methionine => 2,3-Dimethyl-5-phytylquinol + S-Adenosyl-homocysteine + H+ | cytosol | 2.1.1.-, 2.1.1.295 | mbg:BN140_2314 | -

Genes: stha:NCTC11429_03704, cio:CEQ15_13845, strr:EKD16_22835, cvi:CV_0290, nba:CUN60_06270, stha:NCTC11429_03535, dat:HRM2_16600, nko:Niako_0500, muh:HYN43_003075, pre:PCA10_40330, cih:ATE47_03145, zpr:ZPR_4468, kphy:AOZ06_03460, stha:NCTC11429_03681, stha:NCTC11429_02950, stha:NCTC11429_04993, gbm:Gbem_1026, dalk:DSCA_41930, plw:D5F53_33050, llj:LG36_1619, agv:OJF2_33060, barc:AOA65_2120, cai:Caci_3249, aae:aq_789, vin:AKJ08_0220, stha:NCTC11429_00627, cmai:BFX80_09195, stha:NCTC11429_03487, stha:NCTC11429_01936, mdv:C5Q96_00430, stha:NCTC11429_02588, stha:NCTC11429_04720, stha:NCTC11429_00887, kki:KKKWG1_0311, ppw:PputW619_2371, xcz:EBN15_10485, vsh:BSZ05_12830, palg:HFP57_00660, stha:NCTC11429_02533, stha:NCTC11429_05032, stha:NCTC11429_01601, mbg:BN140_2314, stha:NCTC11429_03226